One subsystem of Path2Models BMID000000141718, a genome-scale metabolic model of Rhizobium meliloti (strain 1021): 49 reactions and 107 genes.
The model assigns no subsystems; reactions are grouped by the KEGG pathway of their KEGG reaction, so a group may be only a fragment of its pathway. Arrows are two-way because the pipeline did not curate directions.

1. 3-Phosphoserine:2-oxoglutarate aminotransferase, EC 2.6.1.52
   2-oxoglutarate + O-phospho-L-serine <-> 3-phospho-hydroxypyruvate + L-glutamate  (intracellular)
   Genes: SMc00640 or MetaCyc_GJF6_2797_MONOMER

2. 3-Phospho-D-glycerate:NAD+ 2-oxidoreductase, EC 1.1.1.95
   H(+) + NADH(2-) + 3-phospho-hydroxypyruvate <-> 3-phospho-D-glycerate + NAD(+)  (intracellular)
   Genes: SMa1347 or SMc00641 or SMc01622 or MetaCyc_GJF6_2796_MONOMER

3. 2-Phospho-D-glycerate 2,3-phosphomutase, EC 5.4.2.1, 5.4.2.4
   3-phospho-D-glycerate <-> 2-phospho-D-glycerate  (intracellular)
   Genes: SMa0527 or SMc00006 or SMc02838 or MetaCyc_GJF6_168_MONOMER

4. ATP:(R)-glycerate 2-phosphotransferase, EC 2.7.1.165, 2.7.1.31
   H(+) + 2-phospho-D-glycerate + ADP <-> D-glycerate + ATP  (intracellular)
   Genes: MetaCyc_GJF6_4819_MONOMER

5. D-Glycerate:NAD+ 2-oxidoreductase, EC 1.1.1.26, 1.1.1.29, 1.1.1.79, 1.1.1.81
   H(+) + NADH(2-) + 3-hydroxypyruvate <-> D-glycerate + NAD(+)  (intracellular)
   Genes: SM_b20678 or SMa1406 or SMa1838 or SMc04389 or MetaCyc_GJF6_2935_MONOMER

6. D-Glycerate:NADP+ 2-oxidoreductase, EC 1.1.1.79, 1.1.1.81, 1.1.1.92
   H(+) + 3-hydroxypyruvate + NADPH <-> D-glycerate + NADP(+)  (intracellular)
   Genes: SM_b20678 or SMa1406 or SMa1838 or SMc04389 or MetaCyc_GJF6_3385_MONOMER or MetaCyc_GJF6_4819_MONOMER or MetaCyc_GJF6_5776_MONOMER

7. ATP:(R)-glycerate 3-phosphotransferase, EC 2.7.1.31
   H(+) + 3-phospho-D-glycerate + ADP <-> D-glycerate + ATP  (intracellular)
   Genes: MetaCyc_GJF6_4819_MONOMER

8. p-Cumic alcohol:NADP+ oxidoreductase, EC 1.2.1.8
   H2O + betaine aldehyde + NADP(+) <-> 2 H(+) + betaine + NADPH  (intracellular)
   Genes: SMa1731 or SMc00094

9. p-cumic alcohol:NAD+ oxidoreductase, EC 1.2.1.3, 1.2.1.8
   H2O + betaine aldehyde + NAD(+) <-> 2 H(+) + NADH(2-) + betaine  (intracellular)
   Genes: SMa1731 or SMc00094 or MetaCyc_GJF6_971_MONOMER or MetaCyc_GJF6_5958_MONOMER

10. Trimethylaminoacetate:L-homosysteine S-methyltransferase, EC 2.1.1.5
   homocysteine zwitterion + betaine <-> N,N-dimethylglycine zwitterion + L-methionine zwitterion  (intracellular)
   Genes: SMc03112 or SMc04325

11. N,N-dimethylglycine:electron-transfer flavoprotein oxidoreductase (demethylating), EC 1.5.8.4
   H2O + Electron-transferring flavoprotein + N,N-dimethylglycine zwitterion <-> a reduced electron-transfer flavoprotein + sarcosine + formaldehyde  (intracellular)
   Genes: SMa1483 or SMc01663

12. sarcosine:electron-transfer flavoprotein oxidoreductase (demethylating), EC 1.5.8.3
   H2O + Electron-transferring flavoprotein + sarcosine <-> a reduced electron-transfer flavoprotein + glycine + formaldehyde  (intracellular)
   Genes: SMc01662 or SMc01856 or SMc02605 or SMc02606 or SMc02607 or SMc02608 or SMc03930 or SMc03931 or SMc03932 or SMc03933

13. sarcosine:oxygen oxidoreductase (demethylating), EC 1.5.3.1
   H2O + sarcosine + dioxygen <-> hydrogen peroxide + glycine + formaldehyde  (intracellular)
   Genes: SMc01856 or SMc02605 or SMc02606 or SMc02607 or SMc02608 or SMc03930 or SMc03931 or SMc03932 or SMc03933 or SMc01662 or MetaCyc_GJF6_88_MONOMER or MetaCyc_GJF6_89_MONOMER or MetaCyc_GJF6_90_MONOMER or MetaCyc_GJF6_91_MONOMER or MetaCyc_GJF6_2240_MONOMER or MetaCyc_GJF6_2921_MONOMER or MetaCyc_GJF6_2922_MONOMER or MetaCyc_GJF6_2923_MONOMER or MetaCyc_GJF6_2924_MONOMER

14. L-Serine:glyoxylate aminotransferase, EC 2.6.1.45
   L-serine + glyoxylate <-> glycine + 3-hydroxypyruvate  (intracellular)
   Genes: SMa1495 or SMa2139 or SMa2135 or SMc01770 or MetaCyc_GJF6_6169_MONOMER

15. L-Allothreonine acetaldehyde-lyase, EC 4.1.2.48, 4.1.2.49, 4.1.2.5
   glycine + acetaldehyde <-> L-allothreonine zwitterion  (intracellular)
   Genes: SMc04029

16. 5,10-Methylenetetrahydrofolate:glycine hydroxymethyltransferase, EC 2.1.2.1
   (6R)-5,10-methylenetetrahydrofolate + H2O + glycine <-> L-serine + (6S)-5,6,7,8-tetrahydrofolate  (intracellular)
   Genes: SMa2135 or SMc01770 or SMa2145 or SMc02047 or SMc04148 or SMc04153 or MetaCyc_GJF6_1234_MONOMER or MetaCyc_GJF6_6167_MONOMER

17. L-Serine:pyruvate aminotransferase, EC 2.6.1.51
   pyruvate + L-serine <-> L-alanine zwitterion + 3-hydroxypyruvate  (intracellular)
   Genes: SMa1495 or SMa2139 or MetaCyc_GJF6_5823_MONOMER

18. O-phospho-L-serine phosphohydrolase, EC 3.1.3.2, 3.1.3.26, 3.1.3.3, 3.1.3.8
   H2O + O-phospho-L-serine <-> L-serine + phosphate  (intracellular)
   Genes: SMc01494 or MetaCyc_GJF6_2170_MONOMER

19. L-serine ammonia-lyase, EC 4.2.1.13, 4.3.1.15, 4.3.1.17, 4.3.1.19
   NH4(+) + pyruvate <-> L-serine  (intracellular)
   Genes: SMc01256 or SM_b20432 or SMa1872 or SMc00936 or MetaCyc_GJF6_1443_MONOMER

20. CDP-diacylglycerol:L-serine 3-phosphatidyltransferase, EC 2.7.8.8
   H(+) + CMP + 3-sn-phosphatidyl-L-serine <-> a CDP-diacylglycerol + L-serine  (intracellular)
   Genes: SMc00552 or MetaCyc_GJF6_1147_MONOMER

21. L-serine hydro-lyase [adding 1-C-(indol-3-yl)glycerol 3-phosphate; L-tryptophan and glyceraldehyde-3-phosphate-forming], EC 4.2.1.20
   H2O + D-glyceraldehyde 3-phosphate + L-tryptophan zwitterion <-> L-serine + (1S,2R)-1-C-(indol-3-yl)glycerol 3-phosphate(2-)  (intracellular)
   Genes: SMc02765 or SMc02766 or MetaCyc_GJF6_28_MONOMER or MetaCyc_GJF6_29_MONOMER

22. L-serine hydro-lyase (adding homocysteine; L-cystathionine-forming), EC 4.2.1.22
   H2O + L-cystathionine dizwitterion <-> homocysteine zwitterion + L-serine  (intracellular)
   Genes: MetaCyc_GJF6_1659_MONOMER

23. S-aminomethyldihydrolipoylprotein:(6S)-tetrahydrofolate aminomethyltransferase (ammonia-forming), EC 2.1.2.10
   NH4(+) + dihydrolipoylprotein + (6R)-5,10-methylenetetrahydrofolate <-> (6S)-5,6,7,8-tetrahydrofolate + S(8)-aminomethyldihydrolipoylprotein  (intracellular)
   Genes: SMa2145 or SMc02047 or SMc04148 or SMc04153 or SMa2135 or SMc01770

24. glycine:lipoylprotein oxidoreductase (decarboxylating and acceptor-aminomethylating), EC 1.4.4.2
   CO(2) + S(8)-aminomethyldihydrolipoylprotein <-> glycine + lipoylprotein  (intracellular)
   Genes: SMc02049

25. L-threonine acetaldehyde-lyase (glycine-forming), EC 4.1.2.48, 4.1.2.5
   glycine + acetaldehyde <-> L-threonine zwitterion  (intracellular)
   Genes: SMc04029 or MetaCyc_GJF6_4149_MONOMER or MetaCyc_GJF6_2879_MONOMER

26. L-threonine ammonia-lyase (2-oxobutanoate-forming), EC 4.3.1.19
   NH4(+) + 2-oxobutanoate <-> L-threonine zwitterion  (intracellular)
   Genes: SM_b20432 or SMa1872 or SMc00936 or MetaCyc_GJF6_6034_MONOMER or MetaCyc_GJF6_1443_MONOMER or MetaCyc_GJF6_3852_MONOMER or MetaCyc_GJF6_1668_MONOMER

27. O-phospho-L-homoserine phosphate-lyase (adding water;L-threonine-forming), EC 4.2.3.1, 4.2.99.2
   O-phosphonato-L-homoserine(2-) + H2O <-> L-threonine zwitterion + phosphate  (intracellular)
   Genes: SMc00077 or MetaCyc_GJF6_941_MONOMER or MetaCyc_GJF6_5261_MONOMER

28. L-threonine:NAD+ oxidoreductase, EC 1.1.1.103
   2 H(+) + NADH(2-) + L-2-amino-3-oxobutanoate <-> L-threonine zwitterion + NAD(+)  (intracellular)
   Genes: SMc01564 or MetaCyc_GJF6_2370_MONOMER

29. L-Homoserine:NAD+ oxidoreductase, EC 1.1.1.3
   H(+) + NADH(2-) + L-aspartate 4-semialdehyde <-> L-homoserine zwitterion + NAD(+)  (intracellular)
   Genes: SMc00293

30. ATP:L-homoserine O-phosphotransferase, EC 2.7.1.39
   H(+) + O-phosphonato-L-homoserine(2-) + ADP <-> ATP + L-homoserine zwitterion  (intracellular)
   Genes: SMc00017 or MetaCyc_GJF6_933_MONOMER

31. L-homoserine:NADP+ oxidoreductase, EC 1.1.1.3
   H(+) + L-aspartate 4-semialdehyde + NADPH <-> L-homoserine zwitterion + NADP(+)  (intracellular)
   Genes: SMc00293 or MetaCyc_GJF6_1769_MONOMER

32. L-Aspartate-4-semialdehyde:NADP+ oxidoreductase (phosphorylating), EC 1.2.1.11
   H(+) + 4-phosphonato-L-aspartic acid(2-) + NADPH <-> L-aspartate 4-semialdehyde + NADP(+) + phosphate  (intracellular)
   Genes: SMc04410 or MetaCyc_GJF6_3407_MONOMER

33. L-2,4-diaminobutyrate:2-oxoglutarate 4-aminotransferase, EC 2.6.1.-, 2.6.1.76
   2-oxoglutarate + L-2,4-diazaniumylbutyrate <-> L-aspartate 4-semialdehyde + L-glutamate  (intracellular)
   Genes: SMa2400 or SM_b20423 or MetaCyc_GJF6_6257_MONOMER

34. L-Aspartate-4-semialdehyde:NAD+ oxidoreductase, EC 1.2.1.-
   H2O + L-aspartate 4-semialdehyde + NAD(+) <-> H(+) + H(+) + NADH(2-) + L-aspartate(1-)  (intracellular)
   Genes: SM_b20424

35. ATP:L-aspartate 4-phosphotransferase, EC 2.7.2.4
   ATP + L-aspartate(1-) <-> 4-phosphonato-L-aspartic acid(2-) + ADP  (intracellular)
   Genes: SMc02438 or MetaCyc_GJF6_2676_MONOMER

36. dihydrolipoylprotein:NAD+ oxidoreductase, EC 1.8.1.4
   H(+) + NADH(2-) + lipoylprotein <-> dihydrolipoylprotein + NAD(+)  (intracellular)
   Genes: SMc01035 or SMc02487 or SMc03204

37. R08557, EC 1.1.1.-, 1.1.1.1, 1.1.99.1
   H(+) + NADH(2-) + betaine aldehyde <-> NAD(+) + choline  (intracellular)
   Genes: SMc00093

38. choline:acceptor 1-oxidoreductase, EC 1.1.99.1
   choline + an oxidized electron acceptor <-> AH2 + betaine aldehyde  (intracellular)
   Genes: SMc00093 or MetaCyc_GJF6_970_MONOMER

39. R08558, EC 1.1.1.-, 1.1.1.1
   H(+) + betaine aldehyde + NADPH <-> NADP(+) + choline  (intracellular)
   Genes: SMc00093

40. Glycine:2-oxoglutarate aminotransferase, EC 2.6.1.4, 2.6.1.44
   2-oxoglutarate + glycine <-> glyoxylate + L-glutamate  (intracellular)
   Genes: SMa1495 or SMa2139

41. Glycine:ferricytochrome-c oxidoreductase (deaminating), EC 1.4.2.1
   H2O + 2 ferricytochrome c + glycine <-> 2 H(+) + NH4(+) + 2 ferrocytochrome c + glyoxylate  (intracellular)
   Genes: SMa1495 or SMa2139

42. glycine:oxygen oxidoreductase (deaminating), EC 1.4.3.19, 1.4.3.3
   H2O + glycine + dioxygen <-> NH4(+) + hydrogen peroxide + glyoxylate  (intracellular)
   Genes: SMa1495 or SMa2139

43. aminoacetone:oxygen oxidoreductase(deaminating), EC 1.4.3.21, 1.4.3.4
   NH4(+) + hydrogen peroxide + methylglyoxal <-> ammonioacetone + H2O + dioxygen  (intracellular)
   Genes: SM_b21110

44. L-cystathionine cysteine-lyase (deaminating; 2-oxobutanoate-forming), EC 4.4.1.1
   H2O + L-cystathionine dizwitterion <-> NH4(+) + 2-oxobutanoate + L-cysteine zwitterion  (intracellular)
   Genes: MetaCyc_GJF6_1659_MONOMER

45. Acetyl-CoA:glycine C-acetyltransferase, EC 2.3.1.29, 2.3.1.37
   H(+) + CoA + L-2-amino-3-oxobutanoate <-> acetyl-CoA(4-) + glycine  (intracellular)
   Genes: SMc01565 or MetaCyc_GJF6_2371_MONOMER

46. succinyl-CoA:glycine C-succinyltransferase (decarboxylating), EC 2.3.1.37
   H(+) + glycine + succinyl-CoA(5-) <-> CoA + CO(2) + 5-aminolevulinate  (intracellular)
   Genes: SMc03104

47. L-2,4-diaminobutanoate carboxy-lyase, EC 4.1.1.86
   H(+) + L-2,4-diazaniumylbutyrate <-> CO(2) + propane-1,3-diamine  (intracellular)
   Genes: SMa2402

48. R09800, EC 4.2.1.108
   H2O + ectoine zwitterion <-> N-alpha-Acetyl-L-2,4-diaminobutyrate  (intracellular)
   Genes: SM_b20434

49. N2-acetyl-L-2,4-diaminobutanoate amidohydrolase, EC 3.5.1.-
   H2O + N-alpha-Acetyl-L-2,4-diaminobutyrate <-> acetate + L-2,4-diazaniumylbutyrate  (intracellular)
   Genes: SM_b20435

Subsystem: Glycine, serine and threonine metabolism